Latilactobacillus_curvatus_ELA204096_testmultiplegenomes (TheMEMOLab/SalmonMicrobialGenomeAtlas_SMGA): Alanine, aspartate and glutamate metabolism
Organism: Latilactobacillus curvatus
10 reactions and 10 genes.
The model file names no subsystems; reactions are grouped by the subsystem or pathway that their identifiers have in BiGG, VMH, KEGG or MetaCyc, so a group may be only a fragment of its pathway.

- 2 ATP + H2O + CO2 + Ammonium -> 2 ADP + Phosphate + 3 H+ + Carbamoyl phosphate in the cytosol. Carbon dioxide ammonia ligase ADP forming carbamate phosphorylating (EC 6.3.4.16, 6.3.4.16-), encoded by Latilactobacillus_curvatus_ELA204096__testmultiplegenomes.RAST.CDS.1400.
- Nicotinamide adenine dinucleotide + 2 L-Glutamate -> H+ + Nicotinamide adenine dinucleotide - reduced + L-Glutamine + 2-Oxoglutarate in the cytosol. L glutamate NAD plus oxidoreductase transaminating (EC 1.4.1.14), encoded by unknown gene.
- 2-Oxoglutarate + L-Aspartate <-> L-Glutamate + Oxaloacetate in the cytosol. L Aspartate 2 oxoglutarate aminotransferase (EC 2.6.1.1), encoded by Latilactobacillus_curvatus_ELA204096__testmultiplegenomes.RAST.CDS.183.
- ATP + Ammonium + L-Glutamate -> ADP + Phosphate + H+ + L-Glutamine in the cytosol. L Glutamate ammonia ligase ADP forming (EC 6.3.1.2), encoded by Latilactobacillus_curvatus_ELA204096__testmultiplegenomes.RAST.CDS.1313.
- H2O + L-Glutamine -> Ammonium + L-Glutamate in the cytosol. L Glutamine amidohydrolase (EC 3.5.1.2, 3.5.1.38, 6.3.5.4), encoded by Latilactobacillus_curvatus_ELA204096__testmultiplegenomes.RAST.CDS.273 or Latilactobacillus_curvatus_ELA204096__testmultiplegenomes.RAST.CDS.274.
- L-Glutamine + D-Fructose 6-phosphate <-> L-Glutamate + D-Glucosamine 6-phosphate in the cytosol. L glutamine D fructose 6 phosphate isomerase deaminating (EC 2.6.1.16), encoded by Latilactobacillus_curvatus_ELA204096__testmultiplegenomes.RAST.CDS.179.
- ATP + H2O + L-Glutamine + L-Aspartate -> 2 H+ + Diphosphate + L-Glutamate + AMP + L-Asparagine in the cytosol. L aspartate L glutamine amido ligase AMP forming (EC 6.3.5.4), encoded by Latilactobacillus_curvatus_ELA204096__testmultiplegenomes.RAST.CDS.691.
- H2O + L-Asparagine -> Ammonium + L-Aspartate in the cytosol. L Asparagine amidohydrolase (EC 3.5.1.1, 3.5.1.38), encoded by Latilactobacillus_curvatus_ELA204096__testmultiplegenomes.RAST.CDS.620.
- H+ + L-Aspartate -> CO2 + L-Alanine in the cytosol. L aspartate 4 carboxy lyase L alanine forming (EC 4.1.1.12), encoded by Latilactobacillus_curvatus_ELA204096__testmultiplegenomes.RAST.CDS.1076.
- L-Aspartate <-> D-Aspartate in the cytosol. aspartate racemase (EC 5.1.1.13), encoded by Latilactobacillus_curvatus_ELA204096__testmultiplegenomes.RAST.CDS.1078.

Genes: Latilactobacillus_curvatus_ELA204096__testmultiplegenomes.RAST.CDS.1400, Latilactobacillus_curvatus_ELA204096__testmultiplegenomes.RAST.CDS.1313, Latilactobacillus_curvatus_ELA204096__testmultiplegenomes.RAST.CDS.273, Latilactobacillus_curvatus_ELA204096__testmultiplegenomes.RAST.CDS.274, Latilactobacillus_curvatus_ELA204096__testmultiplegenomes.RAST.CDS.183, Latilactobacillus_curvatus_ELA204096__testmultiplegenomes.RAST.CDS.1076, Latilactobacillus_curvatus_ELA204096__testmultiplegenomes.RAST.CDS.620, Latilactobacillus_curvatus_ELA204096__testmultiplegenomes.RAST.CDS.1078, Latilactobacillus_curvatus_ELA204096__testmultiplegenomes.RAST.CDS.691, Latilactobacillus_curvatus_ELA204096__testmultiplegenomes.RAST.CDS.179